Path2Models BMID000000142699: Lysine degradation
Organism: Helicobacter pylori Shi112
1 reaction and 1 gene.
The model assigns no subsystems; reactions are grouped by the KEGG pathway of their KEGG reaction, so a group may be only a fragment of its pathway. Arrows are two-way because the pipeline did not curate directions.

- CoA + acetoacetyl-CoA(4-) <-> 2 acetyl-CoA(4-) in the intracellular. Acetyl-CoA:acetyl-CoA C-acetyltransferase (EC 2.3.1.16, 2.3.1.9), encoded by HPSH112_03570.